Butanoate metabolism in Staphylococcus hominis subsp hominis C80
Subsystem of AGORA2 Staphylococcus hominis subsp hominis C80, a genome-scale metabolic model of Staphylococcus hominis subsp hominis C80, version 2.01. It holds 5 reactions and 11 genes.

1. acetolactate decarboxylase (ACLDC), EC 4.1.1.5
   (S)-2-Acetolactate + H+ -> (R)-Acetoin + CO2  (cytosol)
   Genes: g.1455.peg.1522

2. acetoin dehydrogenase complex (ACTNDH), EC 2.3.1.190
   (R)-Acetoin + CoA + NAD+ <-> Acetaldehyde + Acetyl-CoA + H+ + NADH  (cytosol)
   Genes: g.1455.peg.1380 and g.1455.peg.1027 and g.1455.peg.1245 and g.1455.peg.1681

3. R R butanediol dehydrogenase (BTDD_RR), EC 1.1.1.4
   R R 2 3 Butanediol + NAD+ <-> (R)-Acetoin + H+ + NADH  (cytosol)
   Genes: (g.1455.peg.525 or g.1455.peg.717) or g.1455.peg.1529

4. acyl-CoA dehydrogenase (butanoyl-CoA) (ACOAD1), EC 1.3.8.1
   crotonoyl-CoA(4-) + H+ + NADH <-> Butanoyl-CoA + NAD+  (cytosol)
   Genes: g.1455.peg.1824

5. (S,S)-Butane-2,3-diol:NAD+ oxidoreductase (SBTDOX), EC 1.1.1.76
   (S,S)-2,3-Butanediol + NAD+ <-> (S)-Acetoin + H+ + NADH  (cytosol)
   Genes: g.1455.peg.1529 or (g.1455.peg.1542 or g.1455.peg.1678)

Genes: g.1455.peg.1522, g.1455.peg.1824, g.1455.peg.1380, g.1455.peg.1027, g.1455.peg.1245, g.1455.peg.1681, g.1455.peg.525, g.1455.peg.717, g.1455.peg.1529, g.1455.peg.1542, g.1455.peg.1678